1703332.0 (lanl/friendlyNets): ubiquinol-8 biosynthesis (eukaryotic)
Organism: Butyribacter intestini
3 reactions.
The model file names no subsystems; reactions are grouped by the subsystem or pathway that their identifiers have in BiGG, VMH, KEGG or MetaCyc, so a group may be only a fragment of its pathway.

reaction | equation | compartment | EC | gene rule | PMID
RXN-9277 | NADPH + O2 + H+ + 3-Octaprenyl-4-hydroxybenzoate => 3,4-dihydroxy-5-all-trans-octaprenylbenzoate + H2O + NADP | cytosol | 1.14.13.- | - | -
3-octaprenyl-4,5-dihydroxybenzoate methyltransferase | S-Adenosyl-L-methionine + 3,4-dihydroxy-5-all-trans-octaprenylbenzoate => S-Adenosyl-homocysteine + H+ + 3-(3,7,11,15,19,23-octamethyltetracosa-2,6,10,14,18,22-hexaenyl) -4-hydroxy-5-methoxy-benzoic acid | cytosol | 2.1.1.114 | - | -
RXN-9283 | 3-(3,7,11,15,19,23-octamethyltetracosa-2,6,10,14,18,22-hexaenyl) -4-hydroxy-5-methoxy-benzoic acid + H+ => CO2 + 2-Octaprenyl-6-methoxyphenol | cytosol | 4.1.1.- | - | -